Reactions with no subsystem in Aeromonas salmonicida (strain A449)
Subsystem of Path2Models BMID000000140875, a genome-scale metabolic model of Aeromonas salmonicida (strain A449). It holds 21 reactions and 42 genes.

reaction | equation | compartment | EC | gene rule | PMID
succinate:acceptor oxidoreductase | AH2 + fumarate(2-) <=> succinate(2-) + an oxidized electron acceptor | intracellular | 1.3.99.1 | ASA_1102 or ASA_1103 or ASA_1104 or ASA_1105 or ASA_2358 or ASA_2359 or ASA_2360 or ASA_2361 | -
R02508 | H(+) + succinate(2-) + cystathionine <=> L-cysteine zwitterion + O-succinyl-L-homoserinate(1-) | intracellular | 2.5.1.48 | ASA_3795 | -
O3-acetyl-L-serine:thiosulfate 2-amino-2-carboxyethyltransferase (reducing, L-cysteine-forming) | H(+) + thioredoxin + trioxidosulfanidosulfate(1-) + O-acetyl-L-serine zwitterion <=> thioredoxin disulfide + acetate + L-cysteine zwitterion + HSO(3)(-) | intracellular | 2.5.1.47, 2.5.1.49, 4.2.99.8 | ASA_2862 or ASA_3059 or ASA_3712 | -
citrate oxaloacetate-lyase (forming acetate from the pro-S carboxymethyl group of citrate) | citrate <=> acetate + oxaloacetate | intracellular | 4.1.3.6 | ASA_2362 | -
methanol:hydrogen-peroxide oxidoreductase | 2 H2O + formaldehyde <=> methanol + hydrogen peroxide | intracellular | 1.11.1.21, 1.11.1.6, 1.11.1.7 | ASA_4040 or ASA_3715 | -
R07462 | C15814 <=> C15815 | intracellular | 2.7.7.73 | ASA_3903 | -
R07465 | 2-iminoacetate + C15815 + L-tyrosine zwitterion <=> 4-methyl-5-(2-phosphonatooxyethyl)thiazole(2-) | intracellular | - | ASA_3901 | -
R07464 | 4-methyl-5-(2-phosphonatooxyethyl)thiazole(2-) <=> C15815 + 1-deoxy-D-xylulose 5-phosphate(2-) + L-tyrosine zwitterion | intracellular | - | ASA_3901 or ASA_3900 | -
Cystathionine L-homocysteine-lyase (deaminating) | H2O + cystathionine <=> homocysteine zwitterion + NH4(+) + pyruvate | intracellular | 4.4.1.8 | ASA_2950 or ASA_3117 | -
2-Acetolactate pyruvate-lyase (carboxylating) | pyruvate + 2-Hydroxyethyl-ThPP <=> H(+) + 2-acetyllactate + Thiamine diphosphate | intracellular | 2.2.1.6 | ASA_0119 or ASA_0120 or ASA_3403 or ASA_3404 | -
pyruvate:NAD+ 2-oxidoreductase (CoA-acetylating) | CoA + pyruvate + NAD(+) <=> NADH(2-) + CO(2) + acetyl-CoA(4-) | intracellular | 1.2.1.-, 1.2.1.51, 1.2.4.1, 1.8.1.4, 2.3.1.12 | ASA_0419 or ASA_0420 or ASA_0421 or ASA_1467 or ASA_1468 or ASA_2352 | -
Acetyl-CoA:carbon-dioxide ligase (ADP-forming) | acetyl-CoA(4-) + Carboxybiotin-carboxyl-carrier protein <=> malonyl-CoA(5-) + Holo-[carboxylase] | intracellular | 6.4.1.2 | ASA_0964 or ASA_0965 or ASA_2530 or ASA_3144 | -
biotin-carboxyl-carrier-protein:carbon-dioxide ligase (ADP-forming) | ATP + bicarbonate + Holo-[carboxylase] <=> Carboxybiotin-carboxyl-carrier protein + ADP + phosphate | intracellular | 6.3.4.14 | ASA_0964 or ASA_0965 or ASA_2530 or ASA_3144 | -
2-Oxoglutarate dehydrogenase complex | CoA + 2-oxoglutarate + NAD(+) <=> NADH(2-) + CO(2) + succinyl-CoA(5-) | intracellular | 1.2.1.52, 1.2.4.2, 1.8.1.4, 2.3.1.61 | ASA_0421 or ASA_2356 or ASA_2357 | -
2-oxoglutarate:[dihydrolipoyllysine-residue succinyltransferase]-lipoyllysine 2-oxidoreductase (decarboxylating, acceptor-succinylating) | 2 H(+) + 2-oxoglutarate + Enzyme N6-(lipoyl)lysine <=> CO(2) + [Dihydrolipoyllysine-residue succinyltransferase] S-succinyldihydrolipoyllysine | intracellular | 1.2.4.2 | ASA_0421 or ASA_2356 or ASA_2357 | -
R09094 | H(+) + formate <=> CO(2) + H2 | intracellular | - | ASA_1821 | -
RXN-13158.c | NAD(+) + (2R,3S)-3-isopropylmalate(2-) <=> NADH(2-) + CO(2) + 4-methyl-2-oxopentanoate | intracellular | 1.1.1.85 | ASA_3410 | -
L-Histidinol:NAD+ oxidoreductase | 3 H(+) + 2 NADH(2-) + L-histidine zwitterion <=> L-histidinol(1+) + H2O + 2 NAD(+) | intracellular | 1.1.1.23 | ASA_2102 | -
citrate hydroxymutase | isocitrate(3-) <=> citrate | intracellular | 4.2.1.3 | ASA_0427 | -
3-isopropylmalate dehydratase | (2S)-2-isopropylmalate(2-) <=> (2R,3S)-3-isopropylmalate(2-) | intracellular | 4.2.1.33 | ASA_3411 or ASA_3412 | -
BIOMASS_REACTION | glycine + L-tyrosine zwitterion + L-aspartate(1-) + L-lysinium(1+) + L-threonine zwitterion + L-isoleucine zwitterion + L-leucine zwitterion + L-valine zwitterion + L-argininium(1+) + L-asparagine zwitterion + glutamate(1-) + L-glutamine zwitterion + L-proline + L-histidine zwitterion + L-alanine zwitterion + L-serine + L-cysteine zwitterion + L-methionine zwitterion + L-phenylalanine + L-tryptophan zwitterion + AMP + GMP(3-) + CMP + UMP(2-) + dAMP + dGMP(2-) + dCMP(2-) + dTMP + glycogen + ATP => ADP + phosphate + biomass | biomass | - | - | -

Genes: ASA_1102, ASA_1103, ASA_1104, ASA_1105, ASA_2358, ASA_2359, ASA_2360, ASA_2361, ASA_0964, ASA_0965, ASA_2530, ASA_3144, ASA_2862, ASA_3059, ASA_3712, ASA_0119, ASA_0120, ASA_3403, ASA_3404, ASA_4040, ASA_3715, ASA_3901, ASA_3900, ASA_3903, ASA_3795, ASA_2950, ASA_3117, ASA_0427, ASA_0419, ASA_0420, ASA_0421, ASA_1467, ASA_1468, ASA_2352, ASA_2356, ASA_2357, ASA_2362, ASA_1821, ASA_3410, ASA_3411, ASA_3412, ASA_2102